One subsystem of output_orthofinder_from_UTI89 (PaulineGHG/aucomana), a genome-scale metabolic model of an organism or community that the file does not name: 3 reactions and 3 genes.

- D-glucopyranose 6-phosphate + NADP+ => 6-phospho D-glucono-1,5-lactone + NADPH + H+ in the cytosol. glucose-6-phosphate dehydrogenase, encoded by LF82_3733.
- D-threo-isocitrate + NADP+ <=> 2-oxoglutarate + CO2 + NADPH in the cytosol. NADP Isocitrate dehydrogenase, encoded by LF82_1086.
- NAD+ + ATP => H+ + NADP+ + ADP in the cytosol. probable inorganic polyphosphate/ATP-NAD kinase, encoded by LF82_1437.

Subsystem: NAD/NADP-NADH/NADPH cytosolic interconversion (yeast)